One subsystem of iRJ1321_auto (pwendering/respiration_modelling), a genome-scale metabolic model of an organism or community that the file does not name: 1 reaction.

Boundary reactions, extracellular, leaves the system: Hydrogen.

Subsystem: Modeling: hypothetical storage / Exchange